A KEGG organism pathway
Organism: Rhodococcus sp. JS3073 (Prokaryotes > Bacteria > Actinomycetota > Rhodococcus)
Derived from the reference map by orthology, which does not show that the pathway is active here.
Only part of this genome's gene assignments is listed here.

Reactions:
  Benzene => Phenol. Benzene + Oxygen + NADH + H+ <=> Phenol + NAD+ + H2O (R10042, EC 1.14.13.244). Catalysed by phenol/toluene 2-monooxygenase (NADH) P3/A3: isoA (OYT95_00895).
  Phenol => Catechol. Phenol + Oxygen + NADH + H+ <=> Catechol + NAD+ + H2O (R10043, EC 1.14.13.244). Catalysed by phenol/toluene 2-monooxygenase (NADH) P3/A3: isoA.
  2-Chloromaleylacetate => 2-Maleylacetate. 2-Chloromaleylacetate + NADH <=> 2-Maleylacetate + NAD+ + Cl- (R05355, EC 1.3.1.32). Catalysed by maleylacetate reductase: OYT95_29420, OYT95_40680.
  2,5-Dichloro-carboxymethylenebut-2-en-4-olide => 2,5-Dichloro-4-oxohex-2-enedioate. 2,5-Dichloro-carboxymethylenebut-2-en-4-olide + H2O <=> 2,5-Dichloro-4-oxohex-2-enedioate (R06835, EC 3.1.1.45). Catalysed by carboxymethylenebutenolidase: OYT95_16470, OYT95_18795, OYT95_27330, OYT95_29870.
  2,5-Dichloro-4-oxohex-2-enedioate => 2-Chloro-3-oxoadipate. 2,5-Dichloro-4-oxohex-2-enedioate + 2 NADH + 2 H+ <=> 2-Chloro-3-oxoadipate + Hydrochloric acid + 2 NAD+ (R06848, EC 1.3.1.32). Catalysed by maleylacetate reductase: OYT95_29420, OYT95_40680.
  Chloroacetic acid => Glycolate. Chloroacetic acid + H2O <=> Glycolate + Hydrochloric acid (R05287, EC 3.8.1.2). Catalysed by 2-haloacid dehalogenase: OYT95_37950, OYT95_40370, OYT95_42430.
  cis-2-Chloro-4-carboxymethylenebut-2-en-1,4-olide => 2-Chloromaleylacetate. cis-2-Chloro-4-carboxymethylenebut-2-en-1,4-olide + H2O <=> 2-Chloromaleylacetate (R05511, EC 3.1.1.45). Catalysed by carboxymethylenebutenolidase: OYT95_16470, OYT95_18795, OYT95_27330, OYT95_29870.
  trans-4-Carboxymethylenebut-2-en-4-olide => 2-Maleylacetate. trans-4-Carboxymethylenebut-2-en-4-olide + H2O <=> 2-Maleylacetate (R06838, EC 3.1.1.45). Catalysed by carboxymethylenebutenolidase: OYT95_16470, OYT95_18795, OYT95_27330, OYT95_29870.
  4-Chlorocatechol => 3-Chloro-cis,cis-muconate. 4-Chlorocatechol + Oxygen <=> 3-Chloro-cis,cis-muconate (R04258, EC 1.13.11.1). Catalysed by catechol 1,2-dioxygenase: catA (OYT95_25960), catA (OYT95_26775), OYT95_29425, OYT95_39460.
  cis-4-Carboxymethylenebut-2-en-4-olide => 2-Maleylacetate. cis-4-Carboxymethylenebut-2-en-4-olide + H2O <=> 2-Maleylacetate (R03893, EC 3.1.1.45). Catalysed by carboxymethylenebutenolidase: OYT95_16470, OYT95_18795, OYT95_27330, OYT95_29870.
  3-Chloro-cis,cis-muconate => Protoanemonin. 3-Chloro-cis,cis-muconate <=> Protoanemonin + Hydrochloric acid + CO2 (R05390, EC 5.5.1.1). Catalysed by muconate cycloisomerase: OYT95_26780.
  Protoanemonin => cis-Acetylacrylate. Protoanemonin + H2O <=> cis-Acetylacrylate (R05510, EC 3.1.1.45). Catalysed by carboxymethylenebutenolidase: OYT95_16470, OYT95_18795, OYT95_27330, OYT95_29870.
  4-Chlorocatechol => 5-Chloro-2-hydroxymuconic semialdehyde. 4-Chlorocatechol + Oxygen <=> 5-Chloro-2-hydroxymuconic semialdehyde (R05406, EC 1.13.11.2). Catalysed by catechol 2,3-dioxygenase: OYT95_39510.
  Tetrachlorocatechol => Tetrachloro-cis,cis-muconate. Tetrachlorocatechol + Oxygen <=> Tetrachloro-cis,cis-muconate (R09134, EC 1.13.11.1). Catalysed by catechol 1,2-dioxygenase: catA, OYT95_29425, OYT95_39460.
  2,3,5-Trichlorodienelactone => 2,3,5-Trichloromaleylacetate. 2,3,5-Trichlorodienelactone + H2O <=> 2,3,5-Trichloromaleylacetate (R09136, EC 3.1.1.45). Catalysed by carboxymethylenebutenolidase: OYT95_16470, OYT95_18795, OYT95_27330, OYT95_29870.
  2,3,5-Trichloromaleylacetate => 2,4-Dichloro-3-oxoadipate. 2,3,5-Trichloromaleylacetate + 2 NADH + 2 H+ <=> 2,4-Dichloro-3-oxoadipate + 2 NAD+ + Hydrochloric acid (R09137, EC 1.3.1.32). Catalysed by maleylacetate reductase: OYT95_29420, OYT95_40680.
  2,3,5-Trichloromaleylacetate => 2,4-Dichloro-3-oxoadipate. 2,3,5-Trichloromaleylacetate + 2 NADPH + 2 H+ <=> 2,4-Dichloro-3-oxoadipate + 2 NADP+ + Hydrochloric acid (R09138, EC 1.3.1.32). Catalysed by maleylacetate reductase: OYT95_29420, OYT95_40680.

Name of this pathway: Chlorocyclohexane and chlorobenzene degradation - Rhodococcus sp. JS3073
KEGG pathway rhjs00361
Class: Metabolism > Xenobiotics biodegradation and metabolism
